Cardiolipin Biosynthesis CL(22:5(4Z,7Z,10Z,13Z,16Z)/18:4(6Z,9Z,12Z,15Z)/18:1(9Z)/16:1(9Z)) (SMP0708394)

Organism: Rattus norvegicus
Category: Metabolite Pathway / Metabolic

Summary
Cardiolipin (CL) is an important component of the inner mitochondrial membrane where it constitutes about 20% of the total lipid composition. It is essential for the optimal function of numerous enzymes that are involved in mitochondrial energy metabolism (Wikipedia). Cardiolipin biosynthesis occurs mainly in the mitochondria, but there also exists an alternative synthesis route for CDP-diacylglycerol that takes place in the endoplasmic reticulum. This second route may supplement this pathway. All membrane-localized enzymes are coloured dark green in the image. First, dihydroxyacetone phosphate (or glycerone phosphate) from glycolysis is used by the cytosolic enzyme glycerol-3-phosphate dehydrogenase [NAD(+)] to synthesize sn-glycerol 3-phosphate. Second, the mitochondrial outer membrane enzyme glycerol-3-phosphate acyltransferase esterifies an acyl-group to the sn-1 position of sn-glycerol 3-phosphate to form 1-acyl-sn-glycerol 3-phosphate (lysophosphatidic acid or LPA). Third, the enzyme 1-acyl-sn-glycerol-3-phosphate acyltransferase converts LPA into phosphatidic acid (PA or 1,2-diacyl-sn-glycerol 3-phosphate) by esterifying an acyl-group to the sn-2 position of the glycerol backbone. PA is then transferred to the inner mitochondrial membrane to continue cardiolipin synthesis. Fourth, magnesium-dependent phosphatidate cytidylyltransferase catalyzes the conversion of PA into CDP-diacylglycerol. Fifth, CDP-diacylglycerol--glycerol-3-phosphate 3-phosphatidyltransferase synthesizes phosphatidylglycerophosphate (PGP). Sixth, phosphatidylglycerophosphatase and protein-tyrosine phosphatase dephosphorylates PGP to form phosphatidylglycerol (PG). Last, cardiolipin synthase catalyzes the synthesis of cardiolipin by transferring a phosphatidyl group from a second CDP-diacylglycerol to PG. It requires a divalent metal cation cofactor.

References
PMID 15057822, PMID 22673903, PMID 15489334, PMID 15632090